One subsystem of AGORA 1.03 Bacillus amyloliquefaciens subsp. amyloliquefaciens DC-12, a genome-scale metabolic model of Bacillus amyloliquefaciens subsp. amyloliquefaciens DC-12: 9 reactions and 10 genes.

- Acetyl-CoA + L-glutamate(1-) -> N-acetyl-L-glutamate(2-) + CoA + H+ in the cytosol. N-acetylglutamate synthase (EC 2.3.1.1), encoded by g.207940.CDS.729.
- N(2)-acetyl-L-ornithine + H2O <-> acetate + Ornithine in the cytosol. Acetylornithine deacetylase, reversible, encoded by g.207940.CDS.1723 or (g.207940.CDS.3920 or g.207940.CDS.258).
- L-citrulline + H2O + 2 H+ <-> CO2 + Ammonium + Ornithine in the cytosol. L Citrulline N5 carbamoyldihydrolase, encoded by g.207940.CDS.1996.
- Carbamoyl phosphate + Ornithine <-> L-citrulline + H+ + phosphate in the cytosol. ornithine carbamoyltransferase (EC 2.1.3.3), encoded by g.207940.CDS.454.
- H+ + Ornithine -> CO2 + Putrescine in the cytosol. Ornithine Decarboxylase (EC 4.1.1.17), encoded by g.207940.CDS.1192.
- S-Adenosylmethioninamine + Putrescine -> 5-Methylthioadenosine + H+ + Spermidine in the cytosol. Spermidine Synthase (EC 2.5.1.16), encoded by g.207940.CDS.1942.
- 2-acetamido-5-oxopentanoate + NADP+ + phosphate <-> N-acetyl-L-gamma-glutamyl phosphate(3-) + H+ + NADPH in the cytosol. N-acetyl-g-glutamyl-phosphate reductase (EC 1.2.1.38), encoded by g.207940.CDS.613.
- L-argininium(1+) + H2O -> Ornithine + Urea in the cytosol. Arginase (EC 3.5.3.1), encoded by g.207940.CDS.2854.
- L-Glutamate 5-semialdehyde -> 1-Pyrroline-5-carboxylate + H2O + H+ in the cytosol. L-Glutamate 5-Semialdehyde Dehydratase (Spontaneous), encoded by unknown gene.

Subsystem: Urea cycle